One subsystem of BA (cumbof/muODE), a genome-scale metabolic model of an organism or community that the file does not name: 23 reactions and 5 genes.

reaction | equation | compartment | EC | gene rule | PMID
Ethanol:NAD+ oxidoreductase | NAD + Ethanol <=> H+ + NADH + Acetaldehyde | cytosol | 1.1.1.1 | AP009256_1_330 or AP009256_1_414 | -
Acetaldehyde:NAD+ oxidoreductase | H2O + NAD + Acetaldehyde => 2 H+ + NADH + Acetate | cytosol | 1.2.1.3 | AP009256_1_330 | -
3-aminopropanal:NAD+ oxidoreductase | 2 H+ + NADH + beta-Alanine <=> H2O + NAD + 3-Aminopropanal | cytosol | 1.2.1.3 | AP009256_1_330 | -
Glycerol:NAD+ oxidoreductase | NAD + Glycerol <=> H+ + NADH + D-Glyceraldehyde | cytosol | 1.1.1.1 | AP009256_1_1184 or AP009256_1_1451 or AP009256_1_330 or AP009256_1_414 or AP009256_1_906 | -
Retinol:NAD+ oxidoreductase | NAD + Retinol <=> H+ + NADH + Retinal | cytosol | 1.1.1.1 | AP009256_1_330 or AP009256_1_414 | -
(R)-Mevalonate:NAD+ oxidoreductase | NADH + Mevaldate => NAD + Mevalonic acid | cytosol | 1.1.1.1 | AP009256_1_330 or AP009256_1_414 | -
Propane-1,3-diol:NAD+ 1-oxidoreductase | H+ + NADH + Propanal <=> NAD + Optal | cytosol | 1.1.1.1 | AP009256_1_330 or AP009256_1_414 | -
Phenylethylalcohol:NAD+ oxidoreductase | NAD + 2-phenylethanol <=> H+ + NADH + alpha-Tolualdehyde | cytosol | 1.1.1.1 | AP009256_1_330 or AP009256_1_414 | -
3,4-Dihydroxyphenylacetaldehyde:NAD+ oxidoreductase | H2O + NAD + Protocatechuatealdehyde <=> 2 H+ + NADH + Homoprotocatechuate | cytosol | 1.2.1.3 | AP009256_1_330 | -
4-Hydroxyphenylethanol:NAD+ oxidoreductase | NAD + Tyrosol <=> H+ + NADH + 4-Hydroxyphenylacetaldehyde | cytosol | 1.1.1.1 | AP009256_1_330 or AP009256_1_414 | -
rxn03282 | NAD + 5beta-Cholestane-3alpha,7alpha,26-triol <=> H+ + NADH + 3alpha,7alpha-Dihydroxy-5beta-cholestan-26-al | cytosol | 1.1.1.1 | AP009256_1_330 or AP009256_1_414 | -
3,4-Dihydroxyphenylethyleneglycol:NAD+ oxidoreductase | NAD + 3,4-Dihydroxyphenylethyleneglycol <=> H+ + NADH + 3,4-Dihydroxymandelaldehyde | cytosol | 1.1.1.1 | AP009256_1_330 or AP009256_1_414 | -
3,4-Dihydroxymandelaldehyde:NAD+ oxidoreductase | H2O + NAD + 3,4-Dihydroxymandelaldehyde <=> 2 H+ + NADH + Dihydroxymandelic acid | cytosol | 1.2.1.3 | AP009256_1_330 | -
3-Methoxy-4-hydroxyphenylglycolaldehyde:NAD+ oxidoreductase | H2O + NAD + 3-Methoxy-4-hydroxyphenylglycolaldehyde <=> 2 H+ + NADH + Vanillylmandelic acid | cytosol | 1.2.1.3 | AP009256_1_330 | -
3-Methylbutanol:NAD(P) oxidoreductase | NAD + Isoamyl alcohol <=> H+ + NADH + 3-Methylbutanal | cytosol | 1.1.1.1 | AP009256_1_330 or AP009256_1_414 | -
1-hydroxymethylnaphthalene:NAD+ oxidoreductase | NAD + 1-Naphthalenemethanol <=> H+ + NADH + 1-Naphthaldehyde | cytosol | 1.1.1.1 | AP009256_1_330 or AP009256_1_414 | -
(2-naphthyl)methanol:NAD+ oxidoreductase | NAD + (2-Naphthyl)methanol <=> H+ + NADH + 2-Naphthaldehyde | cytosol | 1.1.1.1 | AP009256_1_330 or AP009256_1_414 | -
Trichloroethanol:NAD+ oxidoreductase | H+ + NADH + Chloral hydrate => H2O + NAD + Trichloroethanol | cytosol | 1.1.1.1 | AP009256_1_330 or AP009256_1_414 | -
alcophosphamide:NAD+ oxidoreductase | H+ + NADH + Aldophosphamide <=> NAD + Alcophosphamide | cytosol | 1.1.1.1 | AP009256_1_330 or AP009256_1_414 | -
2-phenyl-1,3-propanediol monocarbamate:NAD+ oxidoreductase | NAD + 2-Phenyl-1,3-propanediol monocarbamate <=> H+ + NADH + 3-Carbamoyl-2-phenylpropionaldehyde | cytosol | 1.1.1.1 | AP009256_1_330 or AP009256_1_414 | -
4-hydroxy-5-phenyltetrahydro-1,3-oxazin-2-one:NAD+ oxidoreductase | NAD + 4-Hydroxy-5-phenyltetrahydro-1,3-oxazin-2-one <=> H+ + NADH + 5-Phenyl-1,3-oxazinane-2,4-dione | cytosol | 1.1.1.1 | AP009256_1_330 or AP009256_1_414 | -
trans-3-Chloro-2-propene-1-ol:NAD+ oxidoreductase | NAD + trans-3-Chloro-2-propene-1-ol <=> H+ + NADH + 3-Chloroallyl aldehyde | cytosol | 1.1.1.1 | AP009256_1_330 or AP009256_1_414 | -
cis-3-Chloro-2-propene-1-ol:NAD+ oxidoreductase | NAD + cis-3-Chloro-2-propene-1-ol <=> H+ + NADH + cis-3-Chloroallyl aldehyde | cytosol | 1.1.1.1 | AP009256_1_330 or AP009256_1_414 | -

Subsystem: L-tryptophan degradation V (side chain pathway)